One subsystem of Path2Models BMID000000141513, a genome-scale metabolic model of Thermomonospora curvata (strain ATCC 19995 / DSM 43183 / JCM 3096 / NCIMB 10081): 4 reactions and 10 genes.
The model assigns no subsystems; reactions are grouped by the KEGG pathway of their KEGG reaction, so a group may be only a fragment of its pathway. Arrows are two-way because the pipeline did not curate directions.

- H(+) + NADH(2-) + 3-oxoadipyl-CoA(5-) <-> 3-hydroxyadipyl-CoA + NAD(+) in the intracellular. (S)-3-hydroxyacyl-CoA:NAD+ oxidoreductase (EC 1.1.1.157, 1.1.1.35), encoded by Tcur_3900 or MetaCyc_GHHD_1796_MONOMER. KEGG R06941.
- H2O + 2,3-didehydroadipoyl-CoA <-> 3-hydroxyadipyl-CoA in the intracellular. (3S)-3-hydroxyacyl-CoA hydro-lyase (EC 4.2.1.17), encoded by Tcur_0577 or Tcur_2372 or Tcur_2497 or Tcur_3985 or Tcur_4614 or Tcur_4618. KEGG R06942.
- H(+) + NADH(2-) + cyclohexanone <-> cyclohexanol + NAD(+) in the intracellular. cyclohexanol:NAD+ oxidoreductase (EC 1.1.1.1, 1.1.1.163, 1.1.1.243, 1.1.1.245, 1.1.1.90), encoded by Tcur_1032. KEGG R02229.
- FAD + cis-3,4-dehydroadipyl-CoA <-> FADH2 + 2,3-didehydroadipoyl-CoA in the intracellular. R06943 (EC 1.3.99.-), encoded by Tcur_4367. KEGG R06943.

Subsystem: Caprolactam degradation